Genome-scale model of Yarrowia lipolytica W29 (yhong075-sketch/iyali26_gem): Folate biosynthesis
Organism: Yarrowia lipolytica
13 reactions and 9 genes.

1. 4-amino-4-deoxychorismate synthase (R48), EC 2.6.1.85, 6.3.5.8
   chorismate + L-glutamine → L-glutamate + 4-amino-4-deoxychorismate  (cytoplasm)
   Genes: COBRAProtein49 [YALI1A05459g]

2. 4-aminobenzoate synthase (R49), EC 4.1.3.38
   4-amino-4-deoxychorismate → pyruvate + 4-aminobenzoate  (cytoplasm)
   Genes: YALI1_D20061g [YALI1D20061g]

3. dihydrofolate synthase (R273), EC 6.3.2.17, 6.3.2.12
   L-glutamate + ATP + 7,8-dihydropteroate → H+_p+1 + phosphate + ADP + dihydrofolic acid  (cytoplasm)
   Genes: COBRAProtein277 [YALI1A09911g] or COBRAProtein278 [YALI1E29179g]

4. dihydrofolate reductase (R271), EC 1.5.1.3
   3 H+_p+1 + NADPH + dihydrofolic acid → NADP(+)_C21H28N7O17P3 + THF  (cytoplasm)
   Genes: YALI1_C17947g [YALI1C17947g]

5. tetrahydrofolate:L-glutamate gamma-ligase (ADP-forming) (R749), EC 6.3.2.17
   L-glutamate + ATP + THF ⇌ phosphate + ADP + 5,6,7,8-tetrahydrofolyl-L-glutamic acid  (cytoplasm)
   Genes: COBRAProtein277 [YALI1A09911g] or COBRAProtein278 [YALI1E29179g]

6. dihydroneopterin aldolase (R274), EC 4.1.2.25
   7,8-dihydroneopterin → 2-amino-6-(hydroxymethyl)-7,8-dihydropteridin-4-ol + glycolaldehyde  (mitochondria)
   Genes: YALI1_A03069g [YALI1A03069g]

7. 2-amino-4-hydroxy-6-hydroxymethyldihydropteridine diphosphokinase (R14), EC 2.7.6.3
   2-amino-6-(hydroxymethyl)-7,8-dihydropteridin-4-ol + ATP → (2-amino-4-hydroxy-7,8-dihydropteridin-6-yl)methyl trihydrogen diphosphate + AMP  (mitochondria)
   Genes: YALI1_A03069g [YALI1A03069g]

8. dihydropteroate synthase (R278), EC 2.5.1.15, 2.5.1.-
   (2-amino-4-hydroxy-7,8-dihydropteridin-6-yl)methyl trihydrogen diphosphate + 4-aminobenzoate → diphosphate + 7,8-dihydropteroate + H+_p+1  (mitochondria)
   Genes: YALI1_A03069g [YALI1A03069g]

9. dihydrofolate reductase (R272), EC 1.5.1.3
   3 H+_p+1 + NADPH + dihydrofolic acid → THF + NADP(+)_C21H28N7O17P3  (mitochondria)
   Genes: YALI1_C17947g [YALI1C17947g]

10. dihydropteroate synthase (R277), EC 2.5.1.15, 2.5.1.-
   2-amino-6-(hydroxymethyl)-7,8-dihydropteridin-4-ol + 4-aminobenzoate → H2O + 7,8-dihydropteroate + H+_p+1  (mitochondria)
   Genes: YALI1_A03069g [YALI1A03069g]

11. dihydroneopterin monophosphate dephosphorylase (R275), EC 3.6.1.-, 3.6.-.-
   H2O + 7,8-dihydroneopterin 3'-phosphate → phosphate + 7,8-dihydroneopterin  (cytoplasm)
   Genes: COBRAProtein279 [YALI1E39676g]

12. GTP cyclohydrolase I (R377), EC 3.5.4.16
   H2O + GTP → formate + 7,8-dihydroneopterin 3'-triphosphate  (cytoplasm)
   Genes: YALI1_A10254g [YALI1A10254g]

13. alkaline phosphatase (dihydroneopterin) (R137), EC 3.1.3.1
   3 H2O + 7,8-dihydroneopterin 3'-triphosphate → 3 phosphate + 7,8-dihydroneopterin  (cytoplasm)
   Genes: YALI1_F22321g [YALI1F22321g]

Genes: YALI1_A03069g, COBRAProtein49, YALI1_D20061g, YALI1_F22321g, YALI1_C17947g, COBRAProtein277, COBRAProtein278, COBRAProtein279, YALI1_A10254g